Amino sugar and nucleotide sugar metabolism in Porphyromonas gingivalis (strain ATCC BAA-308 / W83)
Subsystem of Path2Models BMID000000141552, a genome-scale metabolic model of Porphyromonas gingivalis (strain ATCC BAA-308 / W83). It holds 26 reactions and 38 genes.
The model assigns no subsystems; reactions are grouped by the KEGG pathway of their KEGG reaction, so a group may be only a fragment of its pathway. Arrows are two-way because the pipeline did not curate directions.

reaction | equation | compartment | EC | gene rule | PMID
MNXR2597_i: GDP-L-fucose:NADP+ 4-oxidoreductase (3,5-epimerizing) | H(+) + GDP-4-dehydro-6-deoxy-alpha-D-mannose(2-) + NADPH <=> GDP-beta-L-fucose(2-) + NADP(+) | intracellular | 1.1.1.271 | PG1289 or MetaCyc_GHX8_1170_MONOMER | -
MNXR55988_i: UDP-N-acetylmuramate:NADP+ oxidoreductase | H(+) + UDP-N-acetyl-3-O-(1-carboxylatovinyl)-alpha-D-glucosamine + NADPH <=> NADP(+) + UDP-N-acetyl-alpha-D-muramate | intracellular | 1.1.1.158 | PG1342 or MetaCyc_GHX8_1213_MONOMER | -
MNXR56251_i: UDP-N-acetylmuramate:NADP+ oxidoreductase | H(+) + NADH(2-) + UDP-N-acetyl-3-O-(1-carboxylatovinyl)-alpha-D-glucosamine <=> UDP-N-acetyl-alpha-D-muramate + NAD(+) | intracellular | 1.1.1.158 | PG1342 | -
MNXR24865_i: UDP-glucose:NAD+ 6-oxidoreductase | H2O + UDP-D-glucose(2-) + 2 NAD(+) <=> 3 H(+) + 2 NADH(2-) + UDP-alpha-D-glucuronate(3-) | intracellular | 1.1.1.22 | PG1143 or MetaCyc_GHX8_1160_MONOMER | -
MNXR55975_i: UDP-N-acetyl-D-mannosamine:NAD+ 1-oxidoreductase | H2O + 2 NAD(+) + UDP-N-acetyl-alpha-D-mannosamine <=> 3 H(+) + 2 NADH(2-) + UDP-N-acetyl-alpha-D-mannosaminouronate | intracellular | 1.1.1.336 | PG0108 | -
MNXR60312_i: R06894 | H2O + 2 NAD(+) + UDP-N-acetyl-alpha-D-galactosamine <=> 2 H(+) + H(+) + 2 NADH(2-) + UDP-N-2-acetamido-2-deoxy-alpha-D-glucuronate | intracellular | 1.1.1.- | PG1277 | -
MNXR61390_i: UDP-N-acetyl-2-amino-2-deoxy-alpha-D-glucuronate:NAD+ 3-oxidoreductase | H(+) + NADH(2-) + UDP-2-acetamido-2-deoxy-alpha-D-ribo-hex-3-uluronate <=> UDP-N-2-acetamido-2-deoxy-alpha-D-glucuronate + NAD(+) | intracellular | 1.1.1.-, 1.1.1.335 | PG2119 | -
MNXR2783_i: GDP-mannose 4,6-hydro-lyase (GDP-4-dehydro-6-deoxy-D-mannose-forming) | H2O + GDP-4-dehydro-6-deoxy-alpha-D-mannose(2-) <=> GDP-alpha-D-mannose | intracellular | 4.2.1.47 | PG1288 or MetaCyc_GHX8_1169_MONOMER | -
MNXR3412_i: GTP:alpha-D-mannose-1-phosphate guanylyltransferase | H(+) + GTP + alpha-D-mannose 1-phosphate(2-) <=> diphosphate(3-) + GDP-alpha-D-mannose | intracellular | 2.7.7.13 | PG2215 or MetaCyc_GHX8_2002_MONOMER | -
MNXR55693_i: GDP:D-mannose-1-phosphate guanylyltransferase | H(+) + GDP-alpha-D-mannose + phosphate <=> H(+) + GDP(2-) + alpha-D-mannose 1-phosphate(2-) | intracellular | 2.7.7.22 | PG2215 or MetaCyc_GHX8_2002_MONOMER | -
MNXR4351_i: D-mannose 6-phosphate 1,6-phosphomutase | alpha-D-mannose 1-phosphate(2-) <=> D-mannopyranose 6-phosphate(2-) | intracellular | 5.4.2.8 | PG1094 or PG2010 or MetaCyc_GHX8_991_MONOMER or MetaCyc_GHX8_1810_MONOMER | -
MNXR35641_i: D-mannose-6-phosphate aldose-ketose-isomerase | beta-D-fructofuranose 6-phosphate(2-) <=> D-mannopyranose 6-phosphate(2-) | intracellular | 5.3.1.8 | PG0468 or MetaCyc_GHX8_422_MONOMER | -
MNXR37123_i: UTP:alpha-D-glucose-1-phosphate uridylyltransferase | H(+) + diphosphate(3-) + UDP-D-glucose(2-) <=> H(+) + UTP (3-) + alpha-D-glucose 1-phosphate(2-) | intracellular | 2.7.7.9 | MetaCyc_GHX8_1410_MONOMER | -
MNXR56013_i: UDP-glucose:alpha-D-galactose-1-phosphate uridylyltransferase | alpha-D-galactose 1-phosphate(2-) + UDP-D-glucose(2-) <=> alpha-D-glucose 1-phosphate(2-) + UDP-alpha-D-galactose | intracellular | 2.7.7.12 | - | -
MNXR34277_i: alpha-D-Glucose 1-phosphate 1,6-phosphomutase | alpha-D-glucose 6-phosphate(2-) <=> alpha-D-glucose 1-phosphate(2-) | intracellular | 5.4.2.10, 5.4.2.2, 5.4.2.5, 5.4.2.6, 5.4.2.8 | MetaCyc_GHX8_1810_MONOMER | -
MNXR55998_i: UDP-glucose 4-epimerase | UDP-D-glucose(2-) <=> UDP-alpha-D-galactose | intracellular | 5.1.3.2 | PG0347 or MetaCyc_GHX8_313_MONOMER | -
MNXR32659_i: ATP:D-galactose 1-phosphotransferase | H(+) + alpha-D-galactose 1-phosphate(2-) + ADP <=> ATP + D-galactopyranose | intracellular | 2.7.1.6 | PG1633 | -
MNXR55977_i: UDP-N-acetyl-D-glucosamine 2-epimerase | H2O + UDP-N-acetyl-alpha-D-glucosamine(2-) <=> H(+) + UDP + N-acetyl-alpha-D-mannosamine | intracellular | 3.2.1.-, 3.2.1.183, 5.1.3.14 | PG0120 or MetaCyc_GHX8_115_MONOMER | -
MNXR55976_i: UDP-N-acetyl-D-glucosamine 2-epimerase | UDP-N-acetyl-alpha-D-glucosamine(2-) <=> UDP-N-acetyl-alpha-D-mannosamine | intracellular | 5.1.3.14 | PG0120 or MetaCyc_GHX8_115_MONOMER | -
MNXR55980_i: Phosphoenolpyruvate:UDP-N-acetyl-D-glucosamine 1-carboxyvinyl-transferase | UDP-N-acetyl-alpha-D-glucosamine(2-) + phosphoenolpyruvate <=> UDP-N-acetyl-3-O-(1-carboxylatovinyl)-alpha-D-glucosamine + phosphate | intracellular | 2.5.1.7 | PG1366 or MetaCyc_GHX8_1235_MONOMER | -
MNXR393_i: N-acetylmuramate 6-phosphate hydro-lyase (N-acetyl-D-glucosamine 6-phosphate forming) | (R)-lactate + N-acetyl-D-glucosamine 6-phosphate <=> N-acetyl-beta-muramate 6-phosphate + H2O | intracellular | 4.2.1.126 | PG1099 or MetaCyc_GHX8_998_MONOMER | -
MNXR5635_i: chitobiose N-acetylglucosaminohydrolase | N,N'-diacetylchitobiose + H2O <=> 2 N-acetyl-D-glucosamine | intracellular | 3.2.1.52 | PG0043 or MetaCyc_GHX8_41_MONOMER | -
MNXR542_i: N-Acetyl-D-glucosamine-6-phosphate amidohydrolase | H2O + N-acetyl-D-glucosamine 6-phosphate <=> acetate + 2-ammonio-2-deoxy-D-glucopyranose 6-phosphate(1-) | intracellular | 3.5.1.25 | - | -
MNXR37125_i: D-glucosamine-6-phosphate aminohydrolase (ketol isomerizing) | H2O + 2-ammonio-2-deoxy-D-glucopyranose 6-phosphate(1-) <=> NH4(+) + beta-D-fructofuranose 6-phosphate(2-) | intracellular | 3.5.99.6 | PG0803 or PG1285 or PG0004 or MetaCyc_GHX8_735_MONOMER or MetaCyc_GHX8_1167_MONOMER | -
MNXR35757_i: alpha-D-Glucose 6-phosphate ketol-isomerase | beta-D-fructofuranose 6-phosphate(2-) <=> alpha-D-glucose 6-phosphate(2-) | intracellular | 5.3.1.9 | PG1368 or MetaCyc_GHX8_1237_MONOMER | -
MNXR37162_i: L-glutamine:D-fructose-6-phosphate isomerase (deaminating) | L-glutamine zwitterion + beta-D-fructofuranose 6-phosphate(2-) <=> 2-ammonio-2-deoxy-D-glucopyranose 6-phosphate(1-) + L-glutamate | intracellular | 2.6.1.16 | PG0004 or PG0803 or PG1285 | -